B_thetaiotaomicron_VPI5482 (cumbof/muODE): MUC-GLYCAN DEG
Organism: an organism or community that the file does not name
77 reactions and 54 genes.

- H2O + Chitobiose -> 2 N-Acetyl-D-glucosamine in the cytosol. chitobiose N-acetylglucosaminohydrolase (EC 3.2.1.52), encoded by NC_004663_1_1083 or NC_004663_1_1662 or NC_004663_1_1668 or NC_004663_1_2516 or NC_004663_1_3256 or NC_004663_1_3691 or NC_004663_1_3971 or NC_004663_1_4451 or NC_004663_1_4506 or NC_004663_1_467 or NC_004663_1_468 or NC_004663_1_4799 or NC_004663_1_514. KEGG R00022, R06141; MetaNetX MNXR95628.
- H2O + Galactosylglycerol -> Glycerol + Galactose in the cytosol. Galactosylglycerol galactohydrolase (EC 3.2.1.22), encoded by NC_004663_1_136 or NC_004663_1_1919 or NC_004663_1_2677 or NC_004663_1_2718 or NC_004663_1_2914 or NC_004663_1_3136 or NC_004663_1_3204 or NC_004663_1_3236 or NC_004663_1_3239 or NC_004663_1_3378 or NC_004663_1_3753 or NC_004663_1_3758 or NC_004663_1_3796 or NC_004663_1_4266 or NC_004663_1_4363 or NC_004663_1_4697 or NC_004663_1_701. KEGG R01104; MetaNetX MNXR100115.
- H2O + Galactinol -> Galactose + L-Inositol in the cytosol. 3-O-alpha-D-Galactosyl-1D-myo-inositol galactohydrolase (EC 3.2.1.22), encoded by NC_004663_1_136 or NC_004663_1_1919 or NC_004663_1_2677 or NC_004663_1_2718 or NC_004663_1_2914 or NC_004663_1_3136 or NC_004663_1_3204 or NC_004663_1_3236 or NC_004663_1_3239 or NC_004663_1_3378 or NC_004663_1_3753 or NC_004663_1_3758 or NC_004663_1_3796 or NC_004663_1_4266 or NC_004663_1_4363 or NC_004663_1_4697 or NC_004663_1_701. KEGG R01194, R06093; MetaNetX MNXR99984.
- H2O + Epimelibiose -> Galactose + D-Mannose in the cytosol. Epimelibiose galactohydrolase (EC 3.2.1.22), encoded by NC_004663_1_136 or NC_004663_1_1919 or NC_004663_1_2677 or NC_004663_1_2718 or NC_004663_1_2914 or NC_004663_1_3136 or NC_004663_1_3204 or NC_004663_1_3236 or NC_004663_1_3239 or NC_004663_1_3378 or NC_004663_1_3753 or NC_004663_1_3758 or NC_004663_1_3796 or NC_004663_1_4266 or NC_004663_1_4363 or NC_004663_1_4697 or NC_004663_1_701. KEGG R01329, R06142; MetaNetX MNXR97918.
- H2O + Lactose-6-phosphate -> Phosphate + LACT in the cytosol. glycosyl hydrolase family 35 protein (EC 3.2.1.23), encoded by NC_004663_1_1015 or NC_004663_1_1024 or NC_004663_1_1025 or NC_004663_1_1667 or NC_004663_1_2249 or NC_004663_1_297 or NC_004663_1_3257 or NC_004663_1_3377 or NC_004663_1_3425 or NC_004663_1_3747 or NC_004663_1_4155 or NC_004663_1_4261 or NC_004663_1_4265 or NC_004663_1_4353 or NC_004663_1_469 or NC_004663_1_4784 or NC_004663_1_4803 or NC_004663_1_776.
- H2O + LACT -> D-Glucose + Galactose in the cytosol. Lactose galactohydrolase (EC 3.2.1.108), encoded by NC_004663_1_1025 or NC_004663_1_1667 or NC_004663_1_2249 or NC_004663_1_297 or NC_004663_1_3257 or NC_004663_1_3377 or NC_004663_1_3425 or NC_004663_1_3747 or NC_004663_1_4155 or NC_004663_1_4261 or NC_004663_1_4353 or NC_004663_1_4784 or NC_004663_1_4803 or NC_004663_1_776. KEGG R01100, R06114; MetaNetX MNXR101000.
- H2O + LACT -> Galactose + ALPHA-D-GLUCOSE in the cytosol. Lactose galactohydrolase (EC 3.2.1.108), encoded by NC_004663_1_1025 or NC_004663_1_1667 or NC_004663_1_2249 or NC_004663_1_297 or NC_004663_1_3257 or NC_004663_1_3377 or NC_004663_1_3425 or NC_004663_1_3747 or NC_004663_1_4155 or NC_004663_1_4261 or NC_004663_1_4353 or NC_004663_1_4784 or NC_004663_1_4803 or NC_004663_1_776.
- H2O + Melibiitol -> Galactose + Sorbitol in the cytosol. Melibiitol galactohydrolase (EC 3.2.1.22), encoded by NC_004663_1_136 or NC_004663_1_1919 or NC_004663_1_2677 or NC_004663_1_2718 or NC_004663_1_2914 or NC_004663_1_3136 or NC_004663_1_3204 or NC_004663_1_3236 or NC_004663_1_3239 or NC_004663_1_3378 or NC_004663_1_3753 or NC_004663_1_3758 or NC_004663_1_3796 or NC_004663_1_4266 or NC_004663_1_4363 or NC_004663_1_4697 or NC_004663_1_701. KEGG R02926; MetaNetX MNXR101463.
- H2O + D-Galactosyl-D-galactosyl-D-glucosyl-N-acylsphingosine -> Galactose + LacCer in the cytosol. D-Galactosyl-D-galactosyl-D-glucosyl-N-acylsphingosine (EC 3.2.1.22), encoded by NC_004663_1_136 or NC_004663_1_1919 or NC_004663_1_2677 or NC_004663_1_2718 or NC_004663_1_2914 or NC_004663_1_3136 or NC_004663_1_3204 or NC_004663_1_3236 or NC_004663_1_3239 or NC_004663_1_3378 or NC_004663_1_3753 or NC_004663_1_3758 or NC_004663_1_3796 or NC_004663_1_4266 or NC_004663_1_4363 or NC_004663_1_4697 or NC_004663_1_701.
- H2O + LacCer -> beta D-Galactose + Glucocerebroside in the cytosol. beta-D-Galactosyl-1,4-beta-D-glucosylceramide galactohydrolase (EC 3.2.1.23), encoded by NC_004663_1_1015 or NC_004663_1_1024 or NC_004663_1_1025 or NC_004663_1_1667 or NC_004663_1_2249 or NC_004663_1_297 or NC_004663_1_3257 or NC_004663_1_3377 or NC_004663_1_3425 or NC_004663_1_3747 or NC_004663_1_4155 or NC_004663_1_4261 or NC_004663_1_4265 or NC_004663_1_4353 or NC_004663_1_469 or NC_004663_1_4784 or NC_004663_1_4803 or NC_004663_1_776.
- H2O + LacCer -> Galactose + Glucocerebroside in the cytosol. beta-D-Galactosyl-1,4-beta-D-glucosylceramide galactohydrolase (EC 3.2.1.23), encoded by NC_004663_1_1015 or NC_004663_1_1024 or NC_004663_1_1025 or NC_004663_1_1667 or NC_004663_1_2249 or NC_004663_1_297 or NC_004663_1_3257 or NC_004663_1_3377 or NC_004663_1_3425 or NC_004663_1_3747 or NC_004663_1_4155 or NC_004663_1_4261 or NC_004663_1_4265 or NC_004663_1_4353 or NC_004663_1_469 or NC_004663_1_4784 or NC_004663_1_4803 or NC_004663_1_776. KEGG R03355, R06099; MetaNetX MNXR108115.
- H2O + LacCer -> Glucocerebroside + alpha-D-Galactose in the cytosol. R06099 (EC 3.2.1.23), encoded by NC_004663_1_1015 or NC_004663_1_1024 or NC_004663_1_1025 or NC_004663_1_1667 or NC_004663_1_2249 or NC_004663_1_297 or NC_004663_1_3257 or NC_004663_1_3377 or NC_004663_1_3425 or NC_004663_1_3747 or NC_004663_1_4155 or NC_004663_1_4261 or NC_004663_1_4265 or NC_004663_1_4353 or NC_004663_1_469 or NC_004663_1_4784 or NC_004663_1_4803 or NC_004663_1_776.
- H2O + Stachyose -> Galactose + Melitose in the cytosol. a-galactosidase (stachyose) (EC 3.2.1.22), encoded by NC_004663_1_136 or NC_004663_1_1919 or NC_004663_1_2677 or NC_004663_1_2718 or NC_004663_1_2914 or NC_004663_1_3136 or NC_004663_1_3204 or NC_004663_1_3236 or NC_004663_1_3239 or NC_004663_1_3378 or NC_004663_1_3753 or NC_004663_1_3758 or NC_004663_1_3796 or NC_004663_1_4266 or NC_004663_1_4363 or NC_004663_1_4697 or NC_004663_1_701. KEGG R03634, R06152; MetaNetX MNXR100010.
- H2O + Melitose -> Sucrose + Galactose in the cytosol. Raffinose galactohydrolase (EC 3.2.1.22), encoded by NC_004663_1_136 or NC_004663_1_1919 or NC_004663_1_2677 or NC_004663_1_2718 or NC_004663_1_2914 or NC_004663_1_3136 or NC_004663_1_3204 or NC_004663_1_3236 or NC_004663_1_3239 or NC_004663_1_3378 or NC_004663_1_3753 or NC_004663_1_3758 or NC_004663_1_3796 or NC_004663_1_4266 or NC_004663_1_4363 or NC_004663_1_4697 or NC_004663_1_701. KEGG R01103, R06070; MetaNetX MNXR103419.
- H2O + Melitose -> Sucrose + beta D-Galactose in the cytosol. Raffinose galactohydrolase (EC 3.2.1.22), encoded by NC_004663_1_136 or NC_004663_1_1919 or NC_004663_1_2677 or NC_004663_1_2718 or NC_004663_1_2914 or NC_004663_1_3136 or NC_004663_1_3204 or NC_004663_1_3236 or NC_004663_1_3239 or NC_004663_1_3378 or NC_004663_1_3753 or NC_004663_1_3758 or NC_004663_1_3796 or NC_004663_1_4266 or NC_004663_1_4363 or NC_004663_1_4697 or NC_004663_1_701.
- H2O + Melitose -> Sucrose + alpha-D-Galactose in the cytosol. Raffinose galactohydrolase (EC 3.2.1.22), encoded by NC_004663_1_136 or NC_004663_1_1919 or NC_004663_1_2677 or NC_004663_1_2718 or NC_004663_1_2914 or NC_004663_1_3136 or NC_004663_1_3204 or NC_004663_1_3236 or NC_004663_1_3239 or NC_004663_1_3378 or NC_004663_1_3753 or NC_004663_1_3758 or NC_004663_1_3796 or NC_004663_1_4266 or NC_004663_1_4363 or NC_004663_1_4697 or NC_004663_1_701.
- H2O + GM4 -> Neu5Ac + Cerebroside in the cytosol. Acylneuraminyl hydrolase (EC 3.2.1.18), encoded by NC_004663_1_463.
- H2O + Digalactosylceramide <-> Cerebroside + Galactose in the cytosol. alpha-galactosidase, putative / melibiase, putative / alpha-D-galactoside galactohydrolase, putative (EC 3.2.1.22), encoded by NC_004663_1_136 or NC_004663_1_1919 or NC_004663_1_2677 or NC_004663_1_2718 or NC_004663_1_2914 or NC_004663_1_3136 or NC_004663_1_3204 or NC_004663_1_3236 or NC_004663_1_3239 or NC_004663_1_3378 or NC_004663_1_3753 or NC_004663_1_3758 or NC_004663_1_3796 or NC_004663_1_4266 or NC_004663_1_4363 or NC_004663_1_4697 or NC_004663_1_701.
- H2O + DGDG <-> Galactose + MGDG in the cytosol. alpha-galactosidase, putative / melibiase, putative / alpha-D-galactoside galactohydrolase, putative (EC 3.2.1.22), encoded by NC_004663_1_136 or NC_004663_1_1919 or NC_004663_1_2677 or NC_004663_1_2718 or NC_004663_1_2914 or NC_004663_1_3136 or NC_004663_1_3204 or NC_004663_1_3236 or NC_004663_1_3239 or NC_004663_1_3378 or NC_004663_1_3753 or NC_004663_1_3758 or NC_004663_1_3796 or NC_004663_1_4266 or NC_004663_1_4363 or NC_004663_1_4697 or NC_004663_1_701.
- H2O + GM1 <-> Galactose + GM2 in the cytosol. glycosyl hydrolase family 35 protein (EC 3.2.1.23), encoded by NC_004663_1_1015 or NC_004663_1_1024 or NC_004663_1_1025 or NC_004663_1_1667 or NC_004663_1_2249 or NC_004663_1_297 or NC_004663_1_3257 or NC_004663_1_3377 or NC_004663_1_3425 or NC_004663_1_3747 or NC_004663_1_4155 or NC_004663_1_4261 or NC_004663_1_4265 or NC_004663_1_4353 or NC_004663_1_469 or NC_004663_1_4784 or NC_004663_1_4803 or NC_004663_1_776.
- H2O + GM2 -> N-Acetyl-D-chondrosamine + GM3 in the cytosol. N-Acetyl-D-galactosaminyl-(N-acetylneuraminyl)-D-galactosyl-D- glucosylceramide N-acetylhexosaminohydrolase (EC 3.2.1.52), encoded by NC_004663_1_1083 or NC_004663_1_1662 or NC_004663_1_1668 or NC_004663_1_2516 or NC_004663_1_3256 or NC_004663_1_3691 or NC_004663_1_3971 or NC_004663_1_4451 or NC_004663_1_4506 or NC_004663_1_467 or NC_004663_1_468 or NC_004663_1_4799 or NC_004663_1_514. KEGG R04586, R06004; MetaNetX MNXR108983.
- H2O + GM3 -> LacCer + Neu5Ac in the cytosol. rxn06394 (EC 3.2.1.18), encoded by NC_004663_1_463. KEGG R03491, R05999; MetaNetX MNXR108206.
- H2O + GM3 -> LacCer + 5-acetamido-3,5-dideoxy-D-glycero-alpha-D-galacto-non-2-ulopyranosonate in the cytosol. R03491 (EC 3.2.1.18), encoded by NC_004663_1_463.
- H2O + GM3 -> LacCer + 5-acetamido-3,5-dideoxy-D-glycero-beta-D-galacto-non-2-ulopyranosonate in the cytosol. R03491 (EC 3.2.1.18), encoded by NC_004663_1_463.
- H2O + GM2 -> GA2 + Neu5Ac in the cytosol. rxn06752 (EC 3.2.1.18), encoded by NC_004663_1_463. KEGG R04634, R06012; MetaNetX MNXR109013.
- H2O + GA2 -> LacCer + N-Acetyl-D-chondrosamine in the cytosol. beta-D-Galactosyl-1,4-beta-D-glucosylceramide N-acetylhexosaminohydrolase (EC 3.2.1.52), encoded by NC_004663_1_1083 or NC_004663_1_1662 or NC_004663_1_1668 or NC_004663_1_2516 or NC_004663_1_3256 or NC_004663_1_3691 or NC_004663_1_3971 or NC_004663_1_4451 or NC_004663_1_4506 or NC_004663_1_467 or NC_004663_1_468 or NC_004663_1_4799 or NC_004663_1_514. KEGG R03492, R06001; MetaNetX MNXR108207.
- H2O + GA2 -> LacCer + N-Acetyl-beta-D-galactosamine in the cytosol. beta-D-Galactosyl-1,4-beta-D-glucosylceramide N-acetylhexosaminohydrolase (EC 3.2.1.52), encoded by NC_004663_1_1083 or NC_004663_1_1662 or NC_004663_1_1668 or NC_004663_1_2516 or NC_004663_1_3256 or NC_004663_1_3691 or NC_004663_1_3971 or NC_004663_1_4451 or NC_004663_1_4506 or NC_004663_1_467 or NC_004663_1_468 or NC_004663_1_4799 or NC_004663_1_514.
- H2O + GM2 -> GM3 + N-Acetyl-beta-D-galactosamine in the cytosol. N-Acetyl-D-galactosaminyl-(N-acetylneuraminyl)-D-galactosyl-D- glucosylceramide N-acetylhexosaminohydrolase (EC 3.2.1.52), encoded by NC_004663_1_1083 or NC_004663_1_1662 or NC_004663_1_1668 or NC_004663_1_2516 or NC_004663_1_3256 or NC_004663_1_3691 or NC_004663_1_3971 or NC_004663_1_4451 or NC_004663_1_4506 or NC_004663_1_467 or NC_004663_1_468 or NC_004663_1_4799 or NC_004663_1_514.
- H2O + GM2 -> GA2 + 5-acetamido-3,5-dideoxy-D-glycero-alpha-D-galacto-non-2-ulopyranosonate in the cytosol. R04634 (EC 3.2.1.18), encoded by NC_004663_1_463.
- H2O + GM2 -> GA2 + 5-acetamido-3,5-dideoxy-D-glycero-beta-D-galacto-non-2-ulopyranosonate in the cytosol. R04634 (EC 3.2.1.18), encoded by NC_004663_1_463.
- H2O + Globoside -> N-Acetyl-D-chondrosamine + Trihexosylceramide in the cytosol. Trihexosylceramide N-acetylhexosaminohydrolase (EC 3.2.1.52), encoded by NC_004663_1_1083 or NC_004663_1_1662 or NC_004663_1_1668 or NC_004663_1_2516 or NC_004663_1_3256 or NC_004663_1_3691 or NC_004663_1_3971 or NC_004663_1_4451 or NC_004663_1_4506 or NC_004663_1_467 or NC_004663_1_468 or NC_004663_1_4799 or NC_004663_1_514. KEGG R04184, R05963; MetaNetX MNXR108717.
- H2O + D-Galactosyl-3-(N-acetyl-beta-D-galactosaminyl)-L-serine -> L-Serine + D-Galactosyl-3-N-acetyl-beta-D-galactosamine in the cytosol. peptide-D-galactosyl-N-acetyl-alpha-D-galactosaminyl-L-serine D-galactosyl-N-acetyl-galactosaminohydrolase (EC 3.2.1.97), encoded by NC_004663_1_3085 or NC_004663_1_4356 or NC_004663_1_4385.
- H2O + 3-Ketolactose -> beta-D-Glucose + 3-Keto-beta-D-galactose in the cytosol. 3-Ketolactose galactohydrolase (EC 3.2.1.23), encoded by NC_004663_1_1015 or NC_004663_1_1024 or NC_004663_1_1025 or NC_004663_1_1667 or NC_004663_1_2249 or NC_004663_1_297 or NC_004663_1_3257 or NC_004663_1_3377 or NC_004663_1_3425 or NC_004663_1_3747 or NC_004663_1_4155 or NC_004663_1_4261 or NC_004663_1_4265 or NC_004663_1_4353 or NC_004663_1_469 or NC_004663_1_4784 or NC_004663_1_4803 or NC_004663_1_776. KEGG R04783, R06144; MetaNetX MNXR109113.
- H2O + GA1 -> Galactose + GA2 in the cytosol. Gal-beta1->3GalNAc-beta1->4Gal-beta1->4Glc-beta1->1'Cer galactohydrolase (EC 3.2.1.23), encoded by NC_004663_1_1015 or NC_004663_1_1024 or NC_004663_1_1025 or NC_004663_1_1667 or NC_004663_1_2249 or NC_004663_1_297 or NC_004663_1_3257 or NC_004663_1_3377 or NC_004663_1_3425 or NC_004663_1_3747 or NC_004663_1_4155 or NC_004663_1_4261 or NC_004663_1_4265 or NC_004663_1_4353 or NC_004663_1_469 or NC_004663_1_4784 or NC_004663_1_4803 or NC_004663_1_776. KEGG R05112, R05994; MetaNetX MNXR109324.
- H2O + GQ1 -> Neu5Ac + GT1b in the cytosol. Acylneuraminyl hydrolase (EC 3.2.1.18), encoded by NC_004663_1_463. KEGG R05115, R05996; MetaNetX MNXR109327.
- H2O + GT1b -> Neu5Ac + GD1b in the cytosol. rxn03467 (EC 3.2.1.18), encoded by NC_004663_1_463. KEGG R05117, R05998; MetaNetX MNXR109328.
- H2O + GT1b -> GD1b + 5-acetamido-3,5-dideoxy-D-glycero-alpha-D-galacto-non-2-ulopyranosonate in the cytosol. R05117 (EC 3.2.1.18), encoded by NC_004663_1_463.
- H2O + GT1b -> GD1b + 5-acetamido-3,5-dideoxy-D-glycero-beta-D-galacto-non-2-ulopyranosonate in the cytosol. R05117 (EC 3.2.1.18), encoded by NC_004663_1_463.
- H2O + Manninotriose -> Galactose + Melibiose in the cytosol. rxn03838 (EC 3.2.1.22), encoded by NC_004663_1_136 or NC_004663_1_1919 or NC_004663_1_2677 or NC_004663_1_2718 or NC_004663_1_2914 or NC_004663_1_3136 or NC_004663_1_3204 or NC_004663_1_3236 or NC_004663_1_3239 or NC_004663_1_3378 or NC_004663_1_3753 or NC_004663_1_3758 or NC_004663_1_3796 or NC_004663_1_4266 or NC_004663_1_4363 or NC_004663_1_4697 or NC_004663_1_701. KEGG R05549, R06096; MetaNetX MNXR101747.
- H2O + Melibiose -> D-Glucose + Galactose in the cytosol. melibiose galactohydrolase (EC 3.2.1.22), encoded by NC_004663_1_136 or NC_004663_1_1919 or NC_004663_1_2677 or NC_004663_1_2718 or NC_004663_1_2914 or NC_004663_1_3136 or NC_004663_1_3204 or NC_004663_1_3236 or NC_004663_1_3239 or NC_004663_1_3378 or NC_004663_1_3753 or NC_004663_1_3758 or NC_004663_1_3796 or NC_004663_1_4266 or NC_004663_1_4363 or NC_004663_1_4697 or NC_004663_1_701. KEGG R01101, R06091; MetaNetX MNXR97317.
- H2O + Melibiose -> beta-D-Glucose + alpha-D-Galactose in the cytosol. alpha-D-galactosidase (EC 3.2.1.22), encoded by NC_004663_1_136 or NC_004663_1_1919 or NC_004663_1_2677 or NC_004663_1_2718 or NC_004663_1_2914 or NC_004663_1_3136 or NC_004663_1_3204 or NC_004663_1_3236 or NC_004663_1_3239 or NC_004663_1_3378 or NC_004663_1_3753 or NC_004663_1_3758 or NC_004663_1_3796 or NC_004663_1_4266 or NC_004663_1_4363 or NC_004663_1_4697 or NC_004663_1_701.
- H2O + Melibiose -> ALPHA-D-GLUCOSE + alpha-D-Galactose in the cytosol. melibiose galactohydrolase (EC 3.2.1.22), encoded by NC_004663_1_136 or NC_004663_1_1919 or NC_004663_1_2677 or NC_004663_1_2718 or NC_004663_1_2914 or NC_004663_1_3136 or NC_004663_1_3204 or NC_004663_1_3236 or NC_004663_1_3239 or NC_004663_1_3378 or NC_004663_1_3753 or NC_004663_1_3758 or NC_004663_1_3796 or NC_004663_1_4266 or NC_004663_1_4363 or NC_004663_1_4697 or NC_004663_1_701.
- H2O + GD1a -> Neu5Ac + GM1 in the cytosol. rxn06760 (EC 3.2.1.18), encoded by NC_004663_1_463. KEGG R04650, R06253; MetaNetX MNXR109025.
- H2O + GM1 -> Galactose + GM2 in the cytosol. D-Galactosyl-N-acetyl-D-galactosaminyl-(N-acetylneuraminyl)-D- galactosyl-D-glucosylceramide galactohydrolase (EC 3.2.1.23), encoded by NC_004663_1_1015 or NC_004663_1_1024 or NC_004663_1_1025 or NC_004663_1_1667 or NC_004663_1_2249 or NC_004663_1_297 or NC_004663_1_3257 or NC_004663_1_3377 or NC_004663_1_3425 or NC_004663_1_3747 or NC_004663_1_4155 or NC_004663_1_4261 or NC_004663_1_4265 or NC_004663_1_4353 or NC_004663_1_469 or NC_004663_1_4784 or NC_004663_1_4803 or NC_004663_1_776. KEGG R04633, R06010; MetaNetX MNXR109012.
- H2O + GM1 -> beta D-Galactose + GM2 in the cytosol. D-Galactosyl-N-acetyl-D-galactosaminyl-(N-acetylneuraminyl)-D- galactosyl-D-glucosylceramide galactohydrolase (EC 3.2.1.23), encoded by NC_004663_1_1015 or NC_004663_1_1024 or NC_004663_1_1025 or NC_004663_1_1667 or NC_004663_1_2249 or NC_004663_1_297 or NC_004663_1_3257 or NC_004663_1_3377 or NC_004663_1_3425 or NC_004663_1_3747 or NC_004663_1_4155 or NC_004663_1_4261 or NC_004663_1_4265 or NC_004663_1_4353 or NC_004663_1_469 or NC_004663_1_4784 or NC_004663_1_4803 or NC_004663_1_776.
- H2O + GM1 -> GM2 + alpha-D-Galactose in the cytosol. D-Galactosyl-N-acetyl-D-galactosaminyl-(N-acetylneuraminyl)-D- galactosyl-D-glucosylceramide galactohydrolase (EC 3.2.1.23), encoded by NC_004663_1_1015 or NC_004663_1_1024 or NC_004663_1_1025 or NC_004663_1_1667 or NC_004663_1_2249 or NC_004663_1_297 or NC_004663_1_3257 or NC_004663_1_3377 or NC_004663_1_3425 or NC_004663_1_3747 or NC_004663_1_4155 or NC_004663_1_4261 or NC_004663_1_4265 or NC_004663_1_4353 or NC_004663_1_469 or NC_004663_1_4784 or NC_004663_1_4803 or NC_004663_1_776.
- H2O + Digalactosylceramide -> Galactose + Cerebroside in the cytosol. Digalactosylceramide galactohydrolase (EC 3.2.1.22), encoded by NC_004663_1_136 or NC_004663_1_1919 or NC_004663_1_2677 or NC_004663_1_2718 or NC_004663_1_2914 or NC_004663_1_3136 or NC_004663_1_3204 or NC_004663_1_3236 or NC_004663_1_3239 or NC_004663_1_3378 or NC_004663_1_3753 or NC_004663_1_3758 or NC_004663_1_3796 or NC_004663_1_4266 or NC_004663_1_4363 or NC_004663_1_4697 or NC_004663_1_701.
- H2O + DGDG -> Galactose + MGDG in the cytosol. Digalactosyl-diacylglycerol galactohydrolase (EC 3.2.1.22), encoded by NC_004663_1_136 or NC_004663_1_1919 or NC_004663_1_2677 or NC_004663_1_2718 or NC_004663_1_2914 or NC_004663_1_3136 or NC_004663_1_3204 or NC_004663_1_3236 or NC_004663_1_3239 or NC_004663_1_3378 or NC_004663_1_3753 or NC_004663_1_3758 or NC_004663_1_3796 or NC_004663_1_4266 or NC_004663_1_4363 or NC_004663_1_4697 or NC_004663_1_701. KEGG R04470; MetaNetX MNXR108908.
- H2O + Chitobiose -> 2 N-Acetyl-beta-D-glucosamine in the cytosol. chitobiose N-acetylglucosaminohydrolase (EC 3.2.1.52), encoded by NC_004663_1_1083 or NC_004663_1_1662 or NC_004663_1_1668 or NC_004663_1_2516 or NC_004663_1_3256 or NC_004663_1_3691 or NC_004663_1_3971 or NC_004663_1_4451 or NC_004663_1_4506 or NC_004663_1_467 or NC_004663_1_468 or NC_004663_1_4799 or NC_004663_1_514.
- H2O + Galactosylglycerol -> Glycerol + beta D-Galactose in the cytosol. Galactosylglycerol galactohydrolase (EC 3.2.1.22), encoded by NC_004663_1_136 or NC_004663_1_1919 or NC_004663_1_2677 or NC_004663_1_2718 or NC_004663_1_2914 or NC_004663_1_3136 or NC_004663_1_3204 or NC_004663_1_3236 or NC_004663_1_3239 or NC_004663_1_3378 or NC_004663_1_3753 or NC_004663_1_3758 or NC_004663_1_3796 or NC_004663_1_4266 or NC_004663_1_4363 or NC_004663_1_4697 or NC_004663_1_701.
- H2O + Galactosylglycerol -> Glycerol + alpha-D-Galactose in the cytosol. Galactosylglycerol galactohydrolase (EC 3.2.1.22), encoded by NC_004663_1_136 or NC_004663_1_1919 or NC_004663_1_2677 or NC_004663_1_2718 or NC_004663_1_2914 or NC_004663_1_3136 or NC_004663_1_3204 or NC_004663_1_3236 or NC_004663_1_3239 or NC_004663_1_3378 or NC_004663_1_3753 or NC_004663_1_3758 or NC_004663_1_3796 or NC_004663_1_4266 or NC_004663_1_4363 or NC_004663_1_4697 or NC_004663_1_701.
- H2O + Galactinol -> L-Inositol + beta D-Galactose in the cytosol. 1-alpha-D-Galactosyl-myo-inositol galactohydrolase (EC 3.2.1.22), encoded by NC_004663_1_136 or NC_004663_1_1919 or NC_004663_1_2677 or NC_004663_1_2718 or NC_004663_1_2914 or NC_004663_1_3136 or NC_004663_1_3204 or NC_004663_1_3236 or NC_004663_1_3239 or NC_004663_1_3378 or NC_004663_1_3753 or NC_004663_1_3758 or NC_004663_1_3796 or NC_004663_1_4266 or NC_004663_1_4363 or NC_004663_1_4697 or NC_004663_1_701.
- H2O + Galactinol -> L-Inositol + alpha-D-Galactose in the cytosol. 1-alpha-D-Galactosyl-myo-inositol galactohydrolase (EC 3.2.1.22), encoded by NC_004663_1_136 or NC_004663_1_1919 or NC_004663_1_2677 or NC_004663_1_2718 or NC_004663_1_2914 or NC_004663_1_3136 or NC_004663_1_3204 or NC_004663_1_3236 or NC_004663_1_3239 or NC_004663_1_3378 or NC_004663_1_3753 or NC_004663_1_3758 or NC_004663_1_3796 or NC_004663_1_4266 or NC_004663_1_4363 or NC_004663_1_4697 or NC_004663_1_701.
- H2O + Epimelibiose -> alpha-D-Galactose + ALPHA-D-MANNOSE in the cytosol. Epimelibiose galactohydrolase (EC 3.2.1.22), encoded by NC_004663_1_136 or NC_004663_1_1919 or NC_004663_1_2677 or NC_004663_1_2718 or NC_004663_1_2914 or NC_004663_1_3136 or NC_004663_1_3204 or NC_004663_1_3236 or NC_004663_1_3239 or NC_004663_1_3378 or NC_004663_1_3753 or NC_004663_1_3758 or NC_004663_1_3796 or NC_004663_1_4266 or NC_004663_1_4363 or NC_004663_1_4697 or NC_004663_1_701.
- H2O + Melibiitol -> Sorbitol + beta D-Galactose in the cytosol. Melibiitol galactohydrolase (EC 3.2.1.22), encoded by NC_004663_1_136 or NC_004663_1_1919 or NC_004663_1_2677 or NC_004663_1_2718 or NC_004663_1_2914 or NC_004663_1_3136 or NC_004663_1_3204 or NC_004663_1_3236 or NC_004663_1_3239 or NC_004663_1_3378 or NC_004663_1_3753 or NC_004663_1_3758 or NC_004663_1_3796 or NC_004663_1_4266 or NC_004663_1_4363 or NC_004663_1_4697 or NC_004663_1_701.
- H2O + Melibiitol -> Sorbitol + alpha-D-Galactose in the cytosol. Melibiitol galactohydrolase (EC 3.2.1.22), encoded by NC_004663_1_136 or NC_004663_1_1919 or NC_004663_1_2677 or NC_004663_1_2718 or NC_004663_1_2914 or NC_004663_1_3136 or NC_004663_1_3204 or NC_004663_1_3236 or NC_004663_1_3239 or NC_004663_1_3378 or NC_004663_1_3753 or NC_004663_1_3758 or NC_004663_1_3796 or NC_004663_1_4266 or NC_004663_1_4363 or NC_004663_1_4697 or NC_004663_1_701.
- H2O + Stachyose -> Melitose + beta D-Galactose in the cytosol. R03634 (EC 3.2.1.22), encoded by NC_004663_1_136 or NC_004663_1_1919 or NC_004663_1_2677 or NC_004663_1_2718 or NC_004663_1_2914 or NC_004663_1_3136 or NC_004663_1_3204 or NC_004663_1_3236 or NC_004663_1_3239 or NC_004663_1_3378 or NC_004663_1_3753 or NC_004663_1_3758 or NC_004663_1_3796 or NC_004663_1_4266 or NC_004663_1_4363 or NC_004663_1_4697 or NC_004663_1_701.
- H2O + Stachyose -> Melitose + alpha-D-Galactose in the cytosol. R03634 (EC 3.2.1.22), encoded by NC_004663_1_136 or NC_004663_1_1919 or NC_004663_1_2677 or NC_004663_1_2718 or NC_004663_1_2914 or NC_004663_1_3136 or NC_004663_1_3204 or NC_004663_1_3236 or NC_004663_1_3239 or NC_004663_1_3378 or NC_004663_1_3753 or NC_004663_1_3758 or NC_004663_1_3796 or NC_004663_1_4266 or NC_004663_1_4363 or NC_004663_1_4697 or NC_004663_1_701.
- H2O + GM4 -> Cerebroside + 5-acetamido-3,5-dideoxy-D-glycero-alpha-D-galacto-non-2-ulopyranosonate in the cytosol. Acylneuraminyl hydrolase (EC 3.2.1.18), encoded by NC_004663_1_463.
- H2O + GM4 -> Cerebroside + 5-acetamido-3,5-dideoxy-D-glycero-beta-D-galacto-non-2-ulopyranosonate in the cytosol. Acylneuraminyl hydrolase (EC 3.2.1.18), encoded by NC_004663_1_463.
- H2O + Digalactosylceramide -> beta D-Galactose + Cerebroside in the cytosol. Digalactosylceramide galactohydrolase (EC 3.2.1.22), encoded by NC_004663_1_136 or NC_004663_1_1919 or NC_004663_1_2677 or NC_004663_1_2718 or NC_004663_1_2914 or NC_004663_1_3136 or NC_004663_1_3204 or NC_004663_1_3236 or NC_004663_1_3239 or NC_004663_1_3378 or NC_004663_1_3753 or NC_004663_1_3758 or NC_004663_1_3796 or NC_004663_1_4266 or NC_004663_1_4363 or NC_004663_1_4697 or NC_004663_1_701.
- H2O + Digalactosylceramide -> Cerebroside + alpha-D-Galactose in the cytosol. Digalactosylceramide galactohydrolase (EC 3.2.1.22), encoded by NC_004663_1_136 or NC_004663_1_1919 or NC_004663_1_2677 or NC_004663_1_2718 or NC_004663_1_2914 or NC_004663_1_3136 or NC_004663_1_3204 or NC_004663_1_3236 or NC_004663_1_3239 or NC_004663_1_3378 or NC_004663_1_3753 or NC_004663_1_3758 or NC_004663_1_3796 or NC_004663_1_4266 or NC_004663_1_4363 or NC_004663_1_4697 or NC_004663_1_701.
- H2O + Globoside -> Trihexosylceramide + N-Acetyl-beta-D-galactosamine in the cytosol. Trihexosylceramide N-acetylhexosaminohydrolase (EC 3.2.1.52), encoded by NC_004663_1_1083 or NC_004663_1_1662 or NC_004663_1_1668 or NC_004663_1_2516 or NC_004663_1_3256 or NC_004663_1_3691 or NC_004663_1_3971 or NC_004663_1_4451 or NC_004663_1_4506 or NC_004663_1_467 or NC_004663_1_468 or NC_004663_1_4799 or NC_004663_1_514.
- H2O + 2,3-Di-O-acyl-1-O-(6-O-alpha-D-galactosyl-beta-D-galactosyl)-D- glycerol -> beta D-Galactose + MGDG in the cytosol. Digalactosyl-diacylglycerol galactohydrolase (EC 3.2.1.22), encoded by NC_004663_1_136 or NC_004663_1_1919 or NC_004663_1_2677 or NC_004663_1_2718 or NC_004663_1_2914 or NC_004663_1_3136 or NC_004663_1_3204 or NC_004663_1_3236 or NC_004663_1_3239 or NC_004663_1_3378 or NC_004663_1_3753 or NC_004663_1_3758 or NC_004663_1_3796 or NC_004663_1_4266 or NC_004663_1_4363 or NC_004663_1_4697 or NC_004663_1_701.
- H2O + 2,3-Di-O-acyl-1-O-(6-O-alpha-D-galactosyl-beta-D-galactosyl)-D- glycerol -> MGDG + alpha-D-Galactose in the cytosol. Digalactosyl-diacylglycerol galactohydrolase (EC 3.2.1.22), encoded by NC_004663_1_136 or NC_004663_1_1919 or NC_004663_1_2677 or NC_004663_1_2718 or NC_004663_1_2914 or NC_004663_1_3136 or NC_004663_1_3204 or NC_004663_1_3236 or NC_004663_1_3239 or NC_004663_1_3378 or NC_004663_1_3753 or NC_004663_1_3758 or NC_004663_1_3796 or NC_004663_1_4266 or NC_004663_1_4363 or NC_004663_1_4697 or NC_004663_1_701.
- H2O + GD1a -> GM1 + 5-acetamido-3,5-dideoxy-D-glycero-alpha-D-galacto-non-2-ulopyranosonate in the cytosol. R04650 (EC 3.2.1.18), encoded by NC_004663_1_463.
- H2O + GD1a -> GM1 + 5-acetamido-3,5-dideoxy-D-glycero-beta-D-galacto-non-2-ulopyranosonate in the cytosol. R04650 (EC 3.2.1.18), encoded by NC_004663_1_463.
- H2O + GA1 -> beta D-Galactose + GA2 in the cytosol. Gal-beta1->3GalNAc-beta1->4Gal-beta1->4Glc-beta1->1'Cer galactohydrolase (EC 3.2.1.23), encoded by NC_004663_1_1015 or NC_004663_1_1024 or NC_004663_1_1025 or NC_004663_1_1667 or NC_004663_1_2249 or NC_004663_1_297 or NC_004663_1_3257 or NC_004663_1_3377 or NC_004663_1_3425 or NC_004663_1_3747 or NC_004663_1_4155 or NC_004663_1_4261 or NC_004663_1_4265 or NC_004663_1_4353 or NC_004663_1_469 or NC_004663_1_4784 or NC_004663_1_4803 or NC_004663_1_776.
- H2O + GA1 -> GA2 + alpha-D-Galactose in the cytosol. Gal-beta1->3GalNAc-beta1->4Gal-beta1->4Glc-beta1->1'Cer galactohydrolase (EC 3.2.1.23), encoded by NC_004663_1_1015 or NC_004663_1_1024 or NC_004663_1_1025 or NC_004663_1_1667 or NC_004663_1_2249 or NC_004663_1_297 or NC_004663_1_3257 or NC_004663_1_3377 or NC_004663_1_3425 or NC_004663_1_3747 or NC_004663_1_4155 or NC_004663_1_4261 or NC_004663_1_4265 or NC_004663_1_4353 or NC_004663_1_469 or NC_004663_1_4784 or NC_004663_1_4803 or NC_004663_1_776.
- H2O + GQ1 -> GT1b + 5-acetamido-3,5-dideoxy-D-glycero-alpha-D-galacto-non-2-ulopyranosonate in the cytosol. Acylneuraminyl hydrolase (EC 3.2.1.18), encoded by NC_004663_1_463.
- H2O + GQ1 -> GT1b + 5-acetamido-3,5-dideoxy-D-glycero-beta-D-galacto-non-2-ulopyranosonate in the cytosol. Acylneuraminyl hydrolase (EC 3.2.1.18), encoded by NC_004663_1_463.
- H2O + Manninotriose -> Melibiose + alpha-D-Galactose in the cytosol. R05549 (EC 3.2.1.22), encoded by NC_004663_1_136 or NC_004663_1_1919 or NC_004663_1_2677 or NC_004663_1_2718 or NC_004663_1_2914 or NC_004663_1_3136 or NC_004663_1_3204 or NC_004663_1_3236 or NC_004663_1_3239 or NC_004663_1_3378 or NC_004663_1_3753 or NC_004663_1_3758 or NC_004663_1_3796 or NC_004663_1_4266 or NC_004663_1_4363 or NC_004663_1_4697 or NC_004663_1_701.
- H2O + N-Acetyl-beta-D-glucosaminyl-1,6-(N-acetyl-beta-D-glucosaminyl-1,3)- N-acetyl-D-galactosaminyl-R -> N-Acetyl-D-glucosamine + N-Acetyl-beta-D-glucosaminyl-1,3-N-acetyl-D-galactosaminyl-R in the extracellular space. N-acetylglucosaminidase, extracellular (EC 3.2.1.49), encoded by NC_004663_1_4355 or NC_004663_1_4364.
- H2O + N-Acetyl-beta-D-glucosaminyl-1,3-N-acetyl-D-galactosaminyl-R -> N-Acetyl-D-glucosamine + -[GalNAc(alpha1->O)]Ser- in the extracellular space. N-acetylglucosaminidase, extracellular (EC 3.2.1.49), encoded by NC_004663_1_4355 or NC_004663_1_4364.
- H2O + -[GalNAc(alpha1->O)]Ser- -> N-Acetyl-D-chondrosamine + Protein-Linked Serine Or Threonine Residue (O-Glycosylation Site)-e0 in the extracellular space. N-acetylglucosaminidase, extracellular (EC 3.2.1.49), encoded by NC_004663_1_4355 or NC_004663_1_4364.
- H2O + 3'-sialyllactose-c0 -> LACT + Neu5Ac in the cytosol. 3’-Sialyllactose hydrolase (EC 3.2.1.18), encoded by NC_004663_1_463.
- H2O + 6'-sialyllactose-c0 -> LACT + Neu5Ac in the cytosol. 6’-Sialyllactose hydrolase (EC 3.2.1.18), encoded by NC_004663_1_463.

Genes: NC_004663_1_1083, NC_004663_1_1662, NC_004663_1_1668, NC_004663_1_2516, NC_004663_1_3256, NC_004663_1_3691, NC_004663_1_3971, NC_004663_1_4451, NC_004663_1_4506, NC_004663_1_467, NC_004663_1_468, NC_004663_1_4799, NC_004663_1_514, NC_004663_1_1025, NC_004663_1_1667, NC_004663_1_2249, NC_004663_1_297, NC_004663_1_3257, NC_004663_1_3377, NC_004663_1_3425, NC_004663_1_3747, NC_004663_1_4155, NC_004663_1_4261, NC_004663_1_4353, NC_004663_1_4784, NC_004663_1_4803, NC_004663_1_776, NC_004663_1_136, NC_004663_1_1919, NC_004663_1_2677, NC_004663_1_2718, NC_004663_1_2914, NC_004663_1_3136, NC_004663_1_3204, NC_004663_1_3236, NC_004663_1_3239, NC_004663_1_3378, NC_004663_1_3753, NC_004663_1_3758, NC_004663_1_3796, NC_004663_1_4266, NC_004663_1_4363, NC_004663_1_4697, NC_004663_1_701, NC_004663_1_1015, NC_004663_1_1024, NC_004663_1_4265, NC_004663_1_469, NC_004663_1_463, NC_004663_1_3085, NC_004663_1_4356, NC_004663_1_4385, NC_004663_1_4355, NC_004663_1_4364